One subsystem of Path2Models BMID000000141949, a genome-scale metabolic model of Methanocaldococcus infernus (strain DSM 11812 / JCM 15783 / ME): 24 reactions and 21 genes.
The model assigns no subsystems; reactions are grouped by the KEGG pathway of their KEGG reaction, so a group may be only a fragment of its pathway. Arrows are two-way because the pipeline did not curate directions.

- H2O + citraconate(2-) <=> D-erythro-3-methylmalate(2-) in the intracellular. R03898 (EC 4.2.1.35), encoded by leuC [Metin_0906] or leuD [Metin_1079].
- NADH(2-) + CO(2) + 2-oxobutanoate <=> D-erythro-3-methylmalate(2-) + NAD(+) in the intracellular. (2R,3S)-3-methylmalate:NAD+ oxidoreductase (EC 1.1.1.85, 1.1.1.n5), encoded by leuB [Metin_0657].
- H(+) + NADH(2-) + (2S)-2-isopropyl-3-oxosuccinate(2-) <=> NAD(+) + (2R,3S)-3-isopropylmalate(2-) in the intracellular. 3-Isopropylmalate:NAD+ oxidoreductase (EC 1.1.1.85), encoded by leuB [Metin_0657] or MetaCyc_GHL3_289_MONOMER.
- (2R,3S)-3-isopropylmalate(2-) <=> 2-isopropylmaleate(2-) + H2O in the intracellular. 3-Isopropylmalate hydro-lyase (EC 4.2.1.33), encoded by leuC [Metin_0906] or leuD [Metin_1079] or MetaCyc_GHL3_1099_MONOMER or MetaCyc_GHL3_1478_MONOMER.
- (2S)-2-isopropylmalate(2-) <=> 2-isopropylmaleate(2-) + H2O in the intracellular. 2-Isopropylmalate hydro-lyase (EC 4.2.1.33), encoded by leuC [Metin_0906] or leuD [Metin_1079] or MetaCyc_GHL3_1099_MONOMER or MetaCyc_GHL3_1478_MONOMER.
- H(+) + NADH(2-) + NH4(+) + 4-methyl-2-oxopentanoate <=> L-leucine zwitterion + H2O + NAD(+) in the intracellular. L-leucine:NAD+ oxidoreductase (deaminating) (EC 1.4.1.9), encoded by ilvE [Metin_1041].
- 4-methyl-2-oxopentanoate + L-glutamate <=> L-leucine zwitterion + 2-oxoglutarate in the intracellular. L-Leucine:2-oxoglutarate aminotransferase (EC 2.6.1.42, 2.6.1.6, 2.6.1.67), encoded by ilvE [Metin_1041] or MetaCyc_GHL3_1061_MONOMER.
- 3-methyl-2-oxobutanoate + L-glutamate <=> L-valine zwitterion + 2-oxoglutarate in the intracellular. L-Valine:2-oxoglutarate aminotransferase (EC 2.6.1.42, 2.6.1.6), encoded by ilvE [Metin_1041] or MetaCyc_GHL3_1061_MONOMER.
- 2-oxoglutarate + L-isoleucine zwitterion <=> (S)-3-methyl-2-oxovalerate + L-glutamate in the intracellular. L-Isoleucine:2-oxoglutarate aminotransferase (EC 2.6.1.42, 2.6.1.67), encoded by ilvE [Metin_1041] or MetaCyc_GHL3_1061_MONOMER.
- H2O + (S)-3-methyl-2-oxovalerate <=> (2R,3R)-2,3-dihydroxy-3-methylpentanoate in the intracellular. (R)-2,3-Dihydroxy-3-methylpentanoate hydro-lyase (EC 4.2.1.9), encoded by ilvD [Metin_0708] or MetaCyc_GHL3_720_MONOMER.
- H(+) + (R)-3-hydroxy-3-methyl-2-oxopentanoate + NADPH <=> (2R,3R)-2,3-dihydroxy-3-methylpentanoate + NADP(+) in the intracellular. (R)-2,3-Dihydroxy-3-methylpentanoate:NADP+ oxidoreductase (isomerizing) (EC 1.1.1.86), encoded by ilvC [Metin_0097].
- H(+) + 3-hydroxy-3-methyl-2-oxobutanoate + NADPH <=> NADP(+) + 2,3-dihydroxy-3-methylbutanoate in the intracellular. (R)-2,3-Dihydroxy-3-methylbutanoate:NADP+ oxidoreductase (isomerizing) (EC 1.1.1.86), encoded by ilvC [Metin_0097].
- 2,3-dihydroxy-3-methylbutanoate <=> H2O + 3-methyl-2-oxobutanoate in the intracellular. 2,3-Dihydroxy-3-methylbutanoate hydro-lyase (EC 4.2.1.9), encoded by ilvD [Metin_0708] or MetaCyc_GHL3_720_MONOMER.
- H2O + acetyl-CoA(4-) + 3-methyl-2-oxobutanoate <=> H(+) + CoA + (2S)-2-isopropylmalate(2-) in the intracellular. acetyl-CoA:3-methyl-2-oxobutanoate C-acetyltransferase (thioester-hydrolysing, carboxymethyl-forming) (EC 2.3.3.13, 4.1.3.12), encoded by METIN_RS02270 [Metin_0455] or MetaCyc_GHL3_462_MONOMER or MetaCyc_GHL3_512_MONOMER or MetaCyc_GHL3_1387_MONOMER.
- 3-methyl-2-oxobutanoate + L-alanine zwitterion <=> L-valine zwitterion + pyruvate in the intracellular. L-Valine:pyruvate aminotransferase (EC 2.6.1.66), encoded by ilvE [Metin_1041].
- H2O + acetyl-CoA(4-) + pyruvate <=> H(+) + CoA + D-citramalate(2-) in the intracellular. R07399 (EC 2.3.1.182), encoded by METIN_RS02515 [Metin_0505] or MetaCyc_GHL3_462_MONOMER.
- H2O + citraconate(2-) <=> D-citramalate(2-) in the intracellular. (R)-2-Methylmalate hydro-lyase (EC 4.2.1.35), encoded by leuC [Metin_0906] or leuD [Metin_1079] or MetaCyc_GHL3_922_MONOMER.
- H(+) + 2-oxobutanoate + pyruvate <=> (S)-2-hydroxy-2-ethyl-3-oxobutanoate + CO(2) in the intracellular. pyruvate:2-oxobutanoate acetaldehydetransferase (decarboxylating) (EC 2.2.1.6, 4.1.3.18), encoded by METIN_RS00550 [Metin_0113] or METIN_RS01430 [Metin_0288] or ilvN [Metin_0979] or MetaCyc_GHL3_994_MONOMER.
- (S)-2-hydroxy-2-ethyl-3-oxobutanoate <=> (R)-3-hydroxy-3-methyl-2-oxopentanoate in the intracellular. (S)-2-Aceto-2-hydroxybutanoate:NADP+ oxidoreductase (isomerizing) (EC 1.1.1.86, 5.4.99.3), encoded by ilvC [Metin_0097].
- H(+) + 2 pyruvate <=> CO(2) + 2-acetyllactate in the intracellular. pyruvate:pyruvate acetaldehydetransferase (decarboxylating) (EC 2.2.1.6, 4.1.3.18), encoded by METIN_RS00550 [Metin_0113] or METIN_RS01430 [Metin_0288] or ilvN [Metin_0979] or MetaCyc_GHL3_994_MONOMER.
- 3-hydroxy-3-methyl-2-oxobutanoate <=> 2-acetyllactate in the intracellular. 2-Acetolactate methylmutase (EC 1.1.1.86, 5.4.99.3), encoded by ilvC [Metin_0097].
- H(+) + (2S)-2-isopropyl-3-oxosuccinate(2-) <=> CO(2) + 4-methyl-2-oxopentanoate in the intracellular. R01652 (EC 1.1.1.85), encoded by leuB [Metin_0657].
- H(+) + NADH(2-) + NH4(+) + 3-methyl-2-oxobutanoate <=> L-valine zwitterion + H2O + NAD(+) in the intracellular. L-Valine:NAD+ oxidoreductase(deaminating) (EC 1.4.1.23, 1.4.1.9), encoded by ilvE [Metin_1041].
- H2O + L-isoleucine zwitterion + NAD(+) <=> H(+) + NADH(2-) + NH4(+) + (S)-3-methyl-2-oxovalerate in the intracellular. L-Isoleucine:NAD+ oxidoreductase(deaminating) (EC 1.4.1.9), encoded by ilvE [Metin_1041].

Genes: ilvE, MetaCyc_GHL3_1061_MONOMER, METIN_RS02515, MetaCyc_GHL3_462_MONOMER, leuC, leuD, leuB, ilvC, MetaCyc_GHL3_1099_MONOMER, MetaCyc_GHL3_1478_MONOMER, MetaCyc_GHL3_289_MONOMER, METIN_RS02270, MetaCyc_GHL3_512_MONOMER, MetaCyc_GHL3_1387_MONOMER, ilvD, MetaCyc_GHL3_720_MONOMER, METIN_RS00550, METIN_RS01430, ilvN, MetaCyc_GHL3_994_MONOMER, MetaCyc_GHL3_922_MONOMER

Subsystem: Valine, leucine and isoleucine biosynthesis